AGORA2 Salmonella enterica subsp enterica serovar Enteritidis str CDC 2010K 1594: Propanoate metabolism
Organism: Salmonella enterica subsp enterica serovar Enteritidis str CDC 2010K 1594
11 reactions and 17 genes.

1. S Propane 1 2 diol dehydratase (12PPDSDH), EC 4.2.1.28
   (S)-propane-1,2-diol -> Water + Propanal  (cytosol)
   Genes: SEEE1594_RS38415 or SEEE1594_RS38405 or SEEE1594_RS38410

2. Acetoacetyl Coenzyme A:Acetate Coa-Transferase (AACOAT), EC 6.2.1.16
   Acetoacetate + ATP + Coenzyme A -> Acetoacetyl-CoA + AMP + Diphosphate  (cytosol)
   Genes: unknown gene and SEEE1594_RS46045

3. 2-Oxobutanoate formate lyase (OBTFL), EC 2.3.1.54
   2-Oxobutanoate + Coenzyme A -> Formate + Propanoyl-CoA  (cytosol)
   Genes: (SEEE1594_RS31355 or SEEE1594_RS35970 or SEEE1594_RS24775 or SEEE1594_RS35530) or SEEE1594_RS31355

4. 2-Methylcitrate Synthase (MCITS), EC 2.3.3.5
   Water + Oxaloacetate + Propanoyl-CoA -> 2-methylcitrate(3-) + Coenzyme A + proton  (cytosol)
   Genes: SEEE1594_RS28725

5. 2-methylcitrate dehydratase (MCITD), EC 4.2.1.79
   2-methylcitrate(3-) -> (Z)-but-2-ene-1,2,3-tricarboxylate + Water  (cytosol)
   Genes: SEEE1594_RS28720

6. 2-methylisocitrate dehydratase (MICITD), EC 4.2.1.99
   (Z)-but-2-ene-1,2,3-tricarboxylate + Water -> (2S,3R)-3-hydroxybutane-1,2,3-tricarboxylate  (cytosol)

7. methylisocitrate lyase (MCITL2), EC 4.1.3.30
   (2S,3R)-3-hydroxybutane-1,2,3-tricarboxylate <-> Pyruvate + Succinate  (cytosol)
   Genes: SEEE1594_RS28730

8. Phosphate acetyltransferase (PTA2), EC 2.3.1.8
   hydrogenphosphate + Propanoyl-CoA -> Coenzyme A + Propanoyl phosphate  (cytosol)
   Genes: SEEE1594_RS25365

9. Propionate kinase (PPAKr), EC 2.7.2.1
   ADP + Propanoyl phosphate <-> ATP + Propionate  (cytosol)
   Genes: (SEEE1594_RS25360 or SEEE1594_RS31350) or SEEE1594_RS31350 or SEEE1594_RS38330

10. Acetate Coenzyme A Ligase (ADP-Forming) (ACCOAL), EC 6.2.1.13
   ATP + Coenzyme A + Propionate -> ADP + hydrogenphosphate + Propanoyl-CoA  (cytosol)
   Genes: SEEE1594_RS45315 and SEEE1594_RS28715

11. Acetyl Coenzyme A Synthase (Propionate) (ACS2), EC 6.2.1.17
   ATP + Coenzyme A + Propionate -> AMP + Propanoyl-CoA + Diphosphate  (cytosol)
   Genes: SEEE1594_RS28715

Genes: SEEE1594_RS38415, SEEE1594_RS38405, SEEE1594_RS38410, SEEE1594_RS46045, SEEE1594_RS45315, SEEE1594_RS28715, SEEE1594_RS28720, SEEE1594_RS28730, SEEE1594_RS28725, SEEE1594_RS31355, SEEE1594_RS35970, SEEE1594_RS24775, SEEE1594_RS35530, SEEE1594_RS25360, SEEE1594_RS31350, SEEE1594_RS38330, SEEE1594_RS25365